Pathway: Microbial metabolism in diverse environments - Thalassotalea psychrophila (part 2 of 2)
KEGG pathway tpsy01120
Organism: Thalassotalea psychrophila (Prokaryotes > Bacteria > other Gammaproteobacteria > Thalassotalea)
Projected from a reference pathway through KEGG orthologs, so not all of it need apply to this organism.
Only part of this genome's gene assignments is listed here.

## Further reactions
- D-Fructose 6-phosphate <=> D-Fructose 1,6-bisphosphate. ATP + D-Fructose 6-phosphate <=> ADP + D-Fructose 1,6-bisphosphate (R00756, EC 2.7.1.11). Catalysed by 6-phosphofructokinase 1: RGQ13_09975.
- Oxaloacetate <=> Phosphoenolpyruvate. ATP + Oxaloacetate <=> ADP + Phosphoenolpyruvate + CO2 (R00341, EC 4.1.1.49). Catalysed by phosphoenolpyruvate carboxykinase (ATP): pckA (RGQ13_00975).
- (S)-Malate <=> Pyruvate + CO2. (S)-Malate + NADP+ <=> Pyruvate + CO2 + NADPH + H+ (R00216, EC 1.1.1.40). Catalysed by malate dehydrogenase (oxaloacetate-decarboxylating)(NADP+): RGQ13_01140, RGQ13_01645.
- Nitrite <=> Ammonia. Ammonia + 3 NAD+ + 2 H2O <=> Nitrite + 3 NADH + 3 H+ (R00787, EC 1.7.1.15). Catalysed by nitrite reductase (NADH) large subunit: nirB (RGQ13_02360); nitrite reductase (NADH) small subunit: nirD (RGQ13_02365).
- Acetaldehyde <=> Acetate. Acetaldehyde + NAD+ + H2O <=> Acetate + NADH + H+ (R00710, EC 1.2.1.3). Catalysed by aldehyde dehydrogenase (NAD+): RGQ13_05800, RGQ13_09530, RGQ13_18050, RGQ13_18440.
- Glycolaldehyde <=> Glycolate. Glycolaldehyde + NAD+ + H2O <=> Glycolate + NADH + H+ (R01333, EC 1.2.1.21). Catalysed by lactaldehyde dehydrogenase / glycolaldehyde dehydrogenase: aldA (RGQ13_02450).
- Glycolate <=> Glyoxylate. Glycolate + NAD+ <=> Glyoxylate + NADH + H+ (R00717, EC 1.1.1.29). Catalysed by glycerate dehydrogenase: RGQ13_04145.
- Fumarate + Acetoacetate <=> 4-Fumarylacetoacetate. Acetoacetate + Fumarate <=> 4-Fumarylacetoacetate + H2O (R01364, EC 3.7.1.2). Catalysed by fumarylacetoacetate (FAA) hydrolase: RGQ13_19270.
- (S)-Malate <=> Glyoxylate. (S)-Malate + CoA <=> Acetyl-CoA + H2O + Glyoxylate (R00472, EC 2.3.3.9). Catalysed by malate synthase: RGQ13_01550.
- Pyruvate <=> Phosphoenolpyruvate. ATP + Pyruvate <=> ADP + Phosphoenolpyruvate (R00200, EC 2.7.1.40). Catalysed by pyruvate kinase: pyk (RGQ13_09980).
- Pyruvate <=> Acetyl-CoA. Pyruvate + CoA + NAD+ <=> Acetyl-CoA + CO2 + NADH + H+ (R00209, EC 1.2.1.104). Catalysed by pyruvate dehydrogenase E1 component: aceE (RGQ13_03160); dihydrolipoyl dehydrogenase: lpdA (RGQ13_03170), lpdA (RGQ13_08410); pyruvate dehydrogenase E2 component (dihydrolipoyllysine-residue acetyltransferase): aceF (RGQ13_03165).
- Succinate semialdehyde <=> Succinate. Succinate semialdehyde + NAD+ + H2O <=> Succinate + NADH + H+ (R00713, EC 1.2.1.16). Catalysed by succinate-semialdehyde dehydrogenase / glutarate-semialdehyde dehydrogenase: RGQ13_18365.
- Succinate semialdehyde <=> Succinate. Succinate semialdehyde + NADP+ + H2O <=> Succinate + NADPH + H+ (R00714, EC 1.2.1.16, 1.2.1.79). Catalysed by succinate-semialdehyde dehydrogenase / glutarate-semialdehyde dehydrogenase: RGQ13_18365.
- (S)-3-Hydroxybutanoyl-CoA <=> Acetoacetyl-CoA. (S)-3-Hydroxybutanoyl-CoA + NADP+ <=> Acetoacetyl-CoA + NADPH + H+ (R01976, EC 1.1.1.157). Catalysed by 3-hydroxybutyryl-CoA dehydrogenase: RGQ13_08545.
- L-Glutamate <=> L-Glutamine. 2 L-Glutamate + NADP+ <=> L-Glutamine + 2-Oxoglutarate + NADPH + H+ (R00114, EC 1.4.1.13). Catalysed by glutamate synthase (NADPH) large chain: gltB; glutamate synthase (NADPH) small chain: RGQ13_16240.
- L-Glutamate <=> 2-Oxoglutarate. L-Glutamate + NAD+ + H2O <=> 2-Oxoglutarate + Ammonia + NADH + H+ (R00243, EC 1.4.1.2). Catalysed by glutamate dehydrogenase: RGQ13_10315, RGQ13_11820.
- 2-Oxoglutarate <=> Succinyl-CoA. 2-Oxoglutarate + CoA + NAD+ <=> Succinyl-CoA + CO2 + NADH + H+ (R08549, EC 1.2.1.105). Catalysed by 2-oxoglutarate dehydrogenase E1 component: RGQ13_11235; dihydrolipoyl dehydrogenase: lpdA; 2-oxoglutarate dehydrogenase E2 component (dihydrolipoamide succinyltransferase): odhB (RGQ13_11230).
- 4-Aminobutanoate <=> Succinate semialdehyde. 4-Aminobutanoate + 2-Oxoglutarate <=> Succinate semialdehyde + L-Glutamate (R01648, EC 2.6.1.19). Catalysed by 4-aminobutyrate aminotransferase / (S)-3-amino-2-methylpropionate transaminase / 5-aminovalerate transaminase: gabT.
- L-Glutamate <=> L-Glutamyl-tRNA(Glu). tRNA(Glu) + L-Glutamate + ATP <=> L-Glutamyl-tRNA(Glu) + Diphosphate + AMP (R05578, EC 6.1.1.17). Catalysed by glutamyl-tRNA synthetase: gltX (RGQ13_06545).
- L-Glutamyl-tRNA(Glu) <=> (S)-4-Amino-5-oxopentanoate. L-Glutamyl-tRNA(Glu) + NADPH + H+ <=> (S)-4-Amino-5-oxopentanoate + tRNA(Glu) + NADP+ (R04109, EC 1.2.1.70). Catalysed by glutamyl-tRNA reductase: hemA (RGQ13_12735).
- (S)-4-Amino-5-oxopentanoate <=> 5-Aminolevulinate. 5-Aminolevulinate <=> (S)-4-Amino-5-oxopentanoate (R02272, EC 5.4.3.8). Catalysed by glutamate-1-semialdehyde 2,1-aminomutase: hemL (RGQ13_02520).
- 5-Aminolevulinate <=> Porphobilinogen. 2 5-Aminolevulinate <=> Porphobilinogen + 2 H2O (R00036, EC 4.2.1.24). Catalysed by porphobilinogen synthase: hemB (RGQ13_01360).
- Porphobilinogen <=> Hydroxymethylbilane. 4 Porphobilinogen + H2O <=> Hydroxymethylbilane + 4 Ammonia (R00084, EC 2.5.1.61). Catalysed by hydroxymethylbilane synthase: hemC (RGQ13_17850).
- Hydroxymethylbilane <=> Uroporphyrinogen III. Hydroxymethylbilane <=> Uroporphyrinogen III + H2O (R03165, EC 4.2.1.75). Catalysed by uroporphyrinogen-III synthase: RGQ13_17855.
- Uroporphyrinogen III <=> Precorrin 2. 2 S-Adenosyl-L-methionine + Uroporphyrinogen III <=> 2 S-Adenosyl-L-homocysteine + Precorrin 2 (R03194, EC 2.1.1.107). Catalysed by uroporphyrin-III C-methyltransferase / precorrin-2 dehydrogenase / sirohydrochlorin ferrochelatase: cobA (RGQ13_02370); uroporphyrin-III C-methyltransferase: cobA (RGQ13_01270), cobA (RGQ13_14950); uroporphyrin-III C-methyltransferase: RGQ13_17860.
- Precorrin 2 <=> Sirohydrochlorin. Precorrin 2 + NAD+ <=> Sirohydrochlorin + NADH + H+ (R03947, EC 1.3.1.76). Catalysed by uroporphyrin-III C-methyltransferase / precorrin-2 dehydrogenase / sirohydrochlorin ferrochelatase: cobA.
- Isocitrate <=> 2-Oxoglutarate. Isocitrate + NAD+ <=> 2-Oxoglutarate + CO2 + NADH + H+ (R00709, EC 1.1.1.41). Catalysed by isocitrate dehydrogenase (NAD+): RGQ13_06960.
- 3-Phospho-D-glycerate <=> 3-Phosphonooxypyruvate. 3-Phospho-D-glycerate + NAD+ <=> 3-Phosphonooxypyruvate + NADH + H+ (R01513, EC 1.1.1.95). Catalysed by D-3-phosphoglycerate dehydrogenase / 2-oxoglutarate reductase: serA (RGQ13_04455).
- D-Ribose 5-phosphate <=> 5-Phospho-alpha-D-ribose 1-diphosphate. ATP + D-Ribose 5-phosphate <=> AMP + 5-Phospho-alpha-D-ribose 1-diphosphate (R01049, EC 2.7.6.1). Catalysed by ribose-phosphate pyrophosphokinase: RGQ13_12750.
- Glutaconyl-1-CoA <=> Crotonoyl-CoA. Glutaconyl-1-CoA <=> Crotonoyl-CoA + CO2 (R03028, EC 1.3.8.6, 7.2.4.5). Catalysed by carboxybiotin decarboxylase: RGQ13_05050.
- D-Lysine <=> 6-Amino-2-oxohexanoate. D-Lysine + 2-Oxo acid <=> 6-Amino-2-oxohexanoate + D-Amino acid (R02851, EC 2.6.1.21). Catalysed by D-alanine transaminase: RGQ13_10260, RGQ13_14130.
- L-Serine <=> O-Acetyl-L-serine. L-Serine + Acetyl-CoA <=> O-Acetyl-L-serine + CoA (R00586, EC 2.3.1.30). Catalysed by serine O-acetyltransferase: cysE (RGQ13_14930).
- Hydrogen sulfide + O-Acetyl-L-serine <=> Acetate + L-Cysteine. O-Acetyl-L-serine + Hydrogen sulfide <=> L-Cysteine + Acetate (R00897, EC 2.5.1.47). Catalysed by cysteine synthase: cysK (RGQ13_08035), RGQ13_18415.
- L-Serine <=> 5,10-Methylenetetrahydromethanopterin. L-Serine + 5,6,7,8-Tetrahydromethanopterin <=> 5,10-Methylenetetrahydromethanopterin + Glycine + H2O (R09099, EC 2.1.2.1). Catalysed by glycine hydroxymethyltransferase: glyA.
- 2-Phospho-D-glycerate <=> 3-Phospho-D-glycerate (R01518, EC 5.4.2.12). Catalysed by 2,3-bisphosphoglycerate-independent phosphoglycerate mutase: gpmM (RGQ13_00875).
- alpha-D-Glucose 6-phosphate <=> beta-D-Fructose 6-phosphate (R02740, EC 5.3.1.9). Catalysed by glucose-6-phosphate isomerase: pgi.
- 4-Maleylacetoacetate <=> 4-Fumarylacetoacetate (R03181, EC 5.2.1.2). Catalysed by maleylacetoacetate isomerase: maiA (RGQ13_13635).
- 4-Hydroxybenzoate <=> Phenol. 4-Hydroxybenzoate <=> Phenol + CO2 (R01238, EC 4.1.1.61). Catalysed by flavin prenyltransferase: RGQ13_16365.
- Formate <=> CO2. Formate + NAD+ <=> H+ + CO2 + NADH (R00519, EC 1.17.1.9). Catalysed by formate dehydrogenase major subunit: fdhF (RGQ13_15785); formate dehydrogenase iron-sulfur subunit: RGQ13_15780; formate dehydrogenase subunit delta: RGQ13_15795; formate dehydrogenase subunit gamma: RGQ13_15775.
- p-Benzoquinone <=> 4-Nitrophenol. p-Benzoquinone + Nitrite + NADP+ + H2O <=> 4-Nitrophenol + Oxygen + NADPH + H+ (R05258, EC 1.14.13.167). Catalysed by 4-nitrocatechol/4-nitrophenol 4-monooxygenase: RGQ13_19065.
- S-(Hydroxymethyl)glutathione <=> S-Formylglutathione. S-(Hydroxymethyl)glutathione + NAD+ <=> S-Formylglutathione + NADH + H+ (R06983, EC 1.1.1.284). Catalysed by S-(hydroxymethyl)glutathione dehydrogenase / alcohol dehydrogenase: RGQ13_05215.
- S-Formylglutathione <=> Formate. S-Formylglutathione + H2O <=> Formate + Glutathione (R00527, EC 3.1.2.12). Catalysed by S-formylglutathione hydrolase: fghA (RGQ13_05220).
- D-Gluconic acid <=> 2-Keto-D-gluconic acid. D-Gluconic acid + FAD <=> 2-Keto-D-gluconic acid + FADH2 (R01741, EC 1.1.99.3). Catalysed by gluconate 2-dehydrogenase gamma chain: RGQ13_01755.
- 2-Dehydro-3-deoxy-D-gluconate <=> (4S)-4,6-Dihydroxy-2,5-dioxohexanoate. 2-Dehydro-3-deoxy-D-gluconate + NAD+ <=> (4S)-4,6-Dihydroxy-2,5-dioxohexanoate + NADH + H+ (R01542, EC 1.1.1.127). Catalysed by 2-dehydro-3-deoxy-D-gluconate 5-dehydrogenase: RGQ13_02445.
- L-Aspartate 4-semialdehyde <=> (2S,4S)-4-Hydroxy-2,3,4,5-tetrahydrodipicolinate. L-Aspartate 4-semialdehyde + Pyruvate <=> (2S,4S)-4-Hydroxy-2,3,4,5-tetrahydrodipicolinate + H2O (R10147, EC 4.3.3.7). Catalysed by 4-hydroxy-tetrahydrodipicolinate synthase: dapA (RGQ13_02620), dapA (RGQ13_16210).
- 3-Hydroxypimeloyl-CoA <=> 3-Oxopimeloyl-CoA. 3-Hydroxypimeloyl-CoA + NAD+ <=> 3-Oxopimeloyl-CoA + NADH + H+ (R05305, EC 1.1.1.35). Catalysed by 3-hydroxyacyl-CoA dehydrogenase / enoyl-CoA hydratase / 3-hydroxybutyryl-CoA epimerase: fadJ; 3-hydroxyacyl-CoA dehydrogenase / enoyl-CoA hydratase / 3-hydroxybutyryl-CoA epimerase / enoyl-CoA isomerase: fadB.
- 3-Oxopimeloyl-CoA <=> Glutaryl-CoA. 3-Oxopimeloyl-CoA + CoA <=> Glutaryl-CoA + Acetyl-CoA (R05586, EC 2.3.1.16). Catalysed by acetyl-CoA acyltransferase: fadI, fadA.
- Dimethylamine <=> Methylamine. Dimethylamine + H2O + Electron-transferring flavoprotein <=> Methylamine + Formaldehyde + Reduced electron-transferring flavoprotein (R01588, EC 1.5.8.1). Catalysed by dimethylamine/trimethylamine dehydrogenase: RGQ13_17920.
- Trimethylamine <=> Dimethylamine. Trimethylamine + H2O + Electron-transferring flavoprotein <=> Dimethylamine + Formaldehyde + Reduced electron-transferring flavoprotein (R02511, EC 1.5.8.2). Catalysed by dimethylamine/trimethylamine dehydrogenase: RGQ13_17920.
- Xanthine <=> Urate. Xanthine + NAD+ + H2O <=> Urate + NADH + H+ (R02103, EC 1.17.1.4). Catalysed by xanthine dehydrogenase small subunit: xdhA (RGQ13_01500); xanthine dehydrogenase large subunit: xdhB (RGQ13_01505).
- 5-Hydroxyisourate <=> 5-Hydroxy-2-oxo-4-ureido-2,5-dihydro-1H-imidazole-5-carboxylate. 5-Hydroxyisourate + H2O <=> 5-Hydroxy-2-oxo-4-ureido-2,5-dihydro-1H-imidazole-5-carboxylate (R06601, EC 3.5.2.17). Catalysed by 5-hydroxyisourate hydrolase: uraH (RGQ13_01530).
- 5-Hydroxy-2-oxo-4-ureido-2,5-dihydro-1H-imidazole-5-carboxylate <=> (S)-Allantoin. 5-Hydroxy-2-oxo-4-ureido-2,5-dihydro-1H-imidazole-5-carboxylate <=> (S)-Allantoin + CO2 (R06604, EC 4.1.1.97). Catalysed by 2-oxo-4-hydroxy-4-carboxy-5-ureidoimidazoline decarboxylase: uraD (RGQ13_01525).
- (S)-Allantoin <=> Allantoate. (S)-Allantoin + H2O <=> Allantoate (R02425, EC 3.5.2.5). Catalysed by allantoinase: allB (RGQ13_01515).
- Allantoate <=> (S)-Ureidoglycolate + Urea. Allantoate + H2O <=> (S)-Ureidoglycolate + Urea (R02422, EC 3.5.3.4). Catalysed by allantoicase: alc (RGQ13_01520).
- Ammonia <=> L-Glutamine. ATP + L-Glutamate + Ammonia <=> ADP + Orthophosphate + L-Glutamine (R00253, EC 6.3.1.2). Catalysed by glutamine synthetase: glnA (RGQ13_16925).
- 3'-Phosphoadenylyl sulfate <=> Adenylyl sulfate. 3'-Phosphoadenylyl sulfate + H2O <=> Adenylyl sulfate + Orthophosphate (R00508, EC 3.1.3.7). Catalysed by 3'(2'), 5'-bisphosphate nucleotidase: cysQ (RGQ13_17620).
- O-Succinyl-L-homoserine + Hydrogen sulfide <=> L-Homocysteine + Succinate (R01288, EC 2.5.1.48). Catalysed by cystathionine gamma-synthase: metB (RGQ13_18640).
- Thiosulfate <=> Sulfite. Thiosulfate + Cyanide ion <=> Sulfite + Thiocyanate (R01931, EC 2.8.1.1). Catalysed by thiosulfate sulfurtransferase: glpE (RGQ13_17760).
- D-Glucose 1-phosphate <=> UDP-glucose. UTP + D-Glucose 1-phosphate <=> Diphosphate + UDP-glucose (R00289, EC 2.7.7.9). Catalysed by UTP--glucose-1-phosphate uridylyltransferase: galU (RGQ13_05950).
- UDP-glucose <=> UDP-glucuronate. UDP-glucose + H2O + 2 NAD+ <=> UDP-glucuronate + 2 NADH + 2 H+ (R00286, EC 1.1.1.22). Catalysed by UDPglucose 6-dehydrogenase: RGQ13_13670.
- O-Phospho-L-serine <=> L-Serine. O-Phospho-L-serine + H2O <=> L-Serine + Orthophosphate (R00582, EC 3.1.3.3). Catalysed by phosphoserine phosphatase: serB (RGQ13_05230).
- Ethanol <=> Acetaldehyde. Ethanol + NAD+ <=> Acetaldehyde + NADH + H+ (R00754, EC 1.1.1.1). Catalysed by S-(hydroxymethyl)glutathione dehydrogenase / alcohol dehydrogenase: RGQ13_05215.
- D-Fructose 1-phosphate <=> Glycerone phosphate. D-Fructose 1-phosphate <=> Glycerone phosphate + D-Glyceraldehyde (R02568, EC 4.1.2.13). Catalysed by fructose-bisphosphate aldolase, class II: fba.
- alpha-D-Glucose <=> beta-D-Glucose (R01602, EC 5.1.3.3). Catalysed by aldose 1-epimerase: RGQ13_16895.
- beta-D-Glucose <=> beta-D-Glucose 6-phosphate. ATP + beta-D-Glucose <=> ADP + beta-D-Glucose 6-phosphate (R01600, EC 2.7.1.2). Catalysed by glucokinase: RGQ13_10005.
- alpha-D-Glucose <=> alpha-D-Glucose 6-phosphate. ATP + alpha-D-Glucose <=> ADP + alpha-D-Glucose 6-phosphate (R01786, EC 2.7.1.2). Catalysed by glucokinase: RGQ13_10005.
- D-Glucose 1-phosphate <=> alpha-D-Glucose 6-phosphate (R00959, EC 5.4.2.2). Catalysed by phosphoglucomutase: pgm (RGQ13_11145).
- Butanal <=> Butanoyl-CoA. Butanal + CoA + NAD+ <=> Butanoyl-CoA + NADH + H+ (R01172, EC 1.2.1.10). Catalysed by acetaldehyde dehydrogenase: RGQ13_14545.
- Butanoyl-CoA <=> Crotonoyl-CoA. Butanoyl-CoA + NAD+ <=> Crotonoyl-CoA + NADH + H+ (R01171, EC 1.3.1.44). Catalysed by enoyl-[acyl-carrier protein] reductase / trans-2-enoyl-CoA reductase (NAD+): RGQ13_05120.
- Butanoyl-CoA <=> Crotonoyl-CoA. Butanoyl-CoA + FAD <=> FADH2 + Crotonoyl-CoA (R01175, EC 1.3.8.1). Catalysed by butyryl-CoA dehydrogenase: RGQ13_06245.
- Benzoyl phosphate <=> Benzoate. Benzoyl phosphate + H2O <=> Benzoate + Orthophosphate (R01421, EC 3.6.1.7). Catalysed by acylphosphatase: RGQ13_10930.
- D-Glucuronate <=> D-Fructuronate (R01482, EC 5.3.1.12). Catalysed by glucuronate isomerase: uxaC.
- Pyridoxamine <=> Pyridoxal. Pyridoxamine + H2O + Oxygen <=> Pyridoxal + Ammonia + Hydrogen peroxide (R01710, EC 1.4.3.5). Catalysed by pyridoxamine 5'-phosphate oxidase: pdxH (RGQ13_13555).
- Pyridoxine <=> Pyridoxal. Pyridoxine + Oxygen <=> Pyridoxal + Hydrogen peroxide (R01711, EC 1.4.3.5). Catalysed by pyridoxamine 5'-phosphate oxidase: pdxH.
- L-Homoserine <=> O-Phospho-L-homoserine. ATP + L-Homoserine <=> ADP + O-Phospho-L-homoserine (R01771, EC 2.7.1.39). Catalysed by homoserine kinase: thrB (RGQ13_04105).
- O-Phospho-L-homoserine <=> L-Threonine. O-Phospho-L-homoserine + H2O <=> L-Threonine + Orthophosphate (R01466, EC 4.2.3.1). Catalysed by threonine synthase: thrC (RGQ13_04110).
- L-Threonine <=> Glycine. L-Threonine <=> Glycine + Acetaldehyde (R00751, EC 4.1.2.48). Catalysed by threonine aldolase: ltaE (RGQ13_11510).
- L-Homoserine <=> L-Aspartate 4-semialdehyde. L-Homoserine + NAD+ <=> L-Aspartate 4-semialdehyde + NADH + H+ (R01773, EC 1.1.1.3). Catalysed by bifunctional aspartokinase / homoserine dehydrogenase 1: thrA; bifunctional aspartokinase / homoserine dehydrogenase 2: metL.
- L-Homoserine <=> L-Aspartate 4-semialdehyde. L-Homoserine + NADP+ <=> L-Aspartate 4-semialdehyde + NADPH + H+ (R01775, EC 1.1.1.3). Catalysed by bifunctional aspartokinase / homoserine dehydrogenase 1: thrA; bifunctional aspartokinase / homoserine dehydrogenase 2: metL.
- L-Homoserine <=> O-Succinyl-L-homoserine. Succinyl-CoA + L-Homoserine <=> CoA + O-Succinyl-L-homoserine (R01777, EC 2.3.1.46). Catalysed by homoserine O-succinyltransferase/O-acetyltransferase: metA (RGQ13_15070).
- (S)-Lactaldehyde <=> (S)-Lactate. (S)-Lactaldehyde + NAD+ + H2O <=> (S)-Lactate + NADH + H+ (R01446, EC 1.2.1.22). Catalysed by lactaldehyde dehydrogenase / glycolaldehyde dehydrogenase: aldA.
- D-Mannonate <=> D-Fructuronate. D-Mannonate + NAD+ <=> D-Fructuronate + NADH + H+ (R02454, EC 1.1.1.57). Catalysed by fructuronate reductase: RGQ13_02180.
- Trimethylamine N-oxide <=> Trimethylamine. Trimethylamine + 2 Ferricytochrome c + H2O <=> Trimethylamine N-oxide + 2 Ferrocytochrome c + 2 H+ (R02560, EC 1.7.2.3). Catalysed by trimethylamine-N-oxide reductase (cytochrome c): torA (RGQ13_16405).
- N-Succinyl-LL-2,6-diaminoheptanedioate <=> LL-2,6-Diaminoheptanedioate. N-Succinyl-LL-2,6-diaminoheptanedioate + H2O <=> Succinate + LL-2,6-Diaminoheptanedioate (R02734, EC 3.5.1.18). Catalysed by succinyl-diaminopimelate desuccinylase: dapE (RGQ13_07210).
- LL-2,6-Diaminoheptanedioate <=> meso-2,6-Diaminoheptanedioate (R02735, EC 5.1.1.7). Catalysed by diaminopimelate epimerase: dapF (RGQ13_17835).
- meso-2,6-Diaminoheptanedioate <=> L-Lysine. meso-2,6-Diaminoheptanedioate <=> L-Lysine + CO2 (R00451, EC 4.1.1.20). Catalysed by diaminopimelate decarboxylase: RGQ13_10320, lysA (RGQ13_17840).
- Geranoyl-CoA <=> 3-(4-Methylpent-3-en-1-yl)pent-2-enedioyl-CoA. ATP + Geranoyl-CoA + HCO3- <=> ADP + Orthophosphate + 3-(4-Methylpent-3-en-1-yl)pent-2-enedioyl-CoA (R03494, EC 6.4.1.5). Catalysed by geranyl-CoA carboxylase alpha subunit: RGQ13_09550; geranyl-CoA carboxylase beta subunit: RGQ13_09565.
- 3-(4-Methylpent-3-en-1-yl)pent-2-enedioyl-CoA <=> 3-Hydroxy-3-(4-methylpent-3-en-1-yl)glutaryl-CoA. 3-Hydroxy-3-(4-methylpent-3-en-1-yl)glutaryl-CoA <=> 3-(4-Methylpent-3-en-1-yl)pent-2-enedioyl-CoA + H2O (R03493, EC 4.2.1.57). Catalysed by isohexenylglutaconyl-CoA hydratase: RGQ13_09555.
- 3-Hydroxy-3-(4-methylpent-3-en-1-yl)glutaryl-CoA <=> 7-Methyl-3-oxo-6-octenoyl-CoA. 3-Hydroxy-3-(4-methylpent-3-en-1-yl)glutaryl-CoA <=> 7-Methyl-3-oxo-6-octenoyl-CoA + Acetate (R08090, EC 4.1.3.4). Catalysed by hydroxymethylglutaryl-CoA lyase: RGQ13_12625, RGQ13_19030.
- 7-Methyl-3-oxo-6-octenoyl-CoA <=> 5-Methylhex-4-enoyl-CoA + Acetyl-CoA. 7-Methyl-3-oxo-6-octenoyl-CoA + CoA <=> 5-Methylhex-4-enoyl-CoA + Acetyl-CoA (R08091, EC 2.3.1.16). Catalysed by acetyl-CoA acyltransferase: fadI, fadA.
- (2E)-5-Methylhexa-2,4-dienoyl-CoA <=> 3-Hydroxy-5-methylhex-4-enoyl-CoA. (2E)-5-Methylhexa-2,4-dienoyl-CoA + H2O <=> 3-Hydroxy-5-methylhex-4-enoyl-CoA (R08093, EC 4.2.1.17). Catalysed by 3-hydroxyacyl-CoA dehydrogenase / enoyl-CoA hydratase / 3-hydroxybutyryl-CoA epimerase: fadJ; 3-hydroxyacyl-CoA dehydrogenase / enoyl-CoA hydratase / 3-hydroxybutyryl-CoA epimerase / enoyl-CoA isomerase: fadB.
- 3-Hydroxy-5-methylhex-4-enoyl-CoA <=> 5-Methyl-3-oxo-4-hexenoyl-CoA. 3-Hydroxy-5-methylhex-4-enoyl-CoA + NAD+ <=> 5-Methyl-3-oxo-4-hexenoyl-CoA + NADH + H+ (R08094, EC 1.1.1.35). Catalysed by 3-hydroxyacyl-CoA dehydrogenase / enoyl-CoA hydratase / 3-hydroxybutyryl-CoA epimerase: fadJ; 3-hydroxyacyl-CoA dehydrogenase / enoyl-CoA hydratase / 3-hydroxybutyryl-CoA epimerase / enoyl-CoA isomerase: fadB.
- 5-Methyl-3-oxo-4-hexenoyl-CoA <=> 3-Methylcrotonyl-CoA. 5-Methyl-3-oxo-4-hexenoyl-CoA + CoA <=> 3-Methylcrotonyl-CoA + Acetyl-CoA (R08095, EC 2.3.1.16). Catalysed by acetyl-CoA acyltransferase: fadI, fadA.
- O-Phospho-L-serine <=> 3-Phosphonooxypyruvate. O-Phospho-L-serine + 2-Oxoglutarate <=> 3-Phosphonooxypyruvate + L-Glutamate (R04173, EC 2.6.1.52). Catalysed by phosphoserine aminotransferase: serC (RGQ13_12075).
- 2,3,4,5-Tetrahydrodipicolinate <=> (2S,4S)-4-Hydroxy-2,3,4,5-tetrahydrodipicolinate. 2,3,4,5-Tetrahydrodipicolinate + NAD+ + H2O <=> (2S,4S)-4-Hydroxy-2,3,4,5-tetrahydrodipicolinate + NADH + H+ (R04198, EC 1.17.1.8). Catalysed by 4-hydroxy-tetrahydrodipicolinate reductase: dapB (RGQ13_12380).
- 2,3,4,5-Tetrahydrodipicolinate <=> (2S,4S)-4-Hydroxy-2,3,4,5-tetrahydrodipicolinate. 2,3,4,5-Tetrahydrodipicolinate + NADP+ + H2O <=> (2S,4S)-4-Hydroxy-2,3,4,5-tetrahydrodipicolinate + NADPH + H+ (R04199, EC 1.17.1.8). Catalysed by 4-hydroxy-tetrahydrodipicolinate reductase: dapB.
- 2,3,4,5-Tetrahydrodipicolinate <=> N-Succinyl-2-L-amino-6-oxoheptanedioate. Succinyl-CoA + 2,3,4,5-Tetrahydrodipicolinate + H2O <=> CoA + N-Succinyl-2-L-amino-6-oxoheptanedioate (R04365, EC 2.3.1.117). Catalysed by 2,3,4,5-tetrahydropyridine-2,6-dicarboxylate N-succinyltransferase: dapD (RGQ13_06805).
- N-Succinyl-LL-2,6-diaminoheptanedioate <=> N-Succinyl-2-L-amino-6-oxoheptanedioate. N-Succinyl-LL-2,6-diaminoheptanedioate + 2-Oxoglutarate <=> N-Succinyl-2-L-amino-6-oxoheptanedioate + L-Glutamate (R04475, EC 2.6.1.17). Catalysed by acetylornithine/N-succinyldiaminopimelate aminotransferase: RGQ13_17135.
- Chloroacetaldehyde <=> Chloroacetic acid. Chloroacetaldehyde + NAD+ + H2O <=> Chloroacetic acid + NADH + H+ (R05286, EC 1.2.1.3). Catalysed by aldehyde dehydrogenase (NAD+): RGQ13_05800, RGQ13_09530, RGQ13_18050, RGQ13_18440.
- trans-3-Chloro-2-propene-1-ol <=> trans-3-Chloroallyl aldehyde. trans-3-Chloro-2-propene-1-ol + NAD+ <=> trans-3-Chloroallyl aldehyde + NADH + H+ (R05233, EC 1.1.1.1). Catalysed by S-(hydroxymethyl)glutathione dehydrogenase / alcohol dehydrogenase: RGQ13_05215.
- trans-3-Chloroallyl aldehyde <=> trans-3-Chloroacrylic acid. trans-3-Chloroallyl aldehyde + H2O <=> trans-3-Chloroacrylic acid + 2 H+ (R05237, EC 1.2.1.3). Catalysed by aldehyde dehydrogenase (NAD+): RGQ13_05800, RGQ13_09530, RGQ13_18050, RGQ13_18440.
- cis-3-Chloro-2-propene-1-ol <=> cis-3-Chloroallyl aldehyde. cis-3-Chloro-2-propene-1-ol + NAD+ <=> cis-3-Chloroallyl aldehyde + NADH + H+ (R05234, EC 1.1.1.1). Catalysed by S-(hydroxymethyl)glutathione dehydrogenase / alcohol dehydrogenase: RGQ13_05215.
- cis-3-Chloroallyl aldehyde <=> cis-3-Chloroacrylic acid. cis-3-Chloroallyl aldehyde + H2O <=> cis-3-Chloroacrylic acid + 2 H+ (R05238, EC 1.2.1.3). Catalysed by aldehyde dehydrogenase (NAD+): RGQ13_05800, RGQ13_09530, RGQ13_18050, RGQ13_18440.
- Benzoylacetyl-CoA <=> Benzoyl-CoA. Benzoylacetyl-CoA + CoA <=> Benzoyl-CoA + Acetyl-CoA (R05506, EC 2.3.1.16). Catalysed by acetyl-CoA acyltransferase: fadI, fadA.
- D-Mannonate <=> 2-Dehydro-3-deoxy-D-gluconate. D-Mannonate <=> 2-Dehydro-3-deoxy-D-gluconate + H2O (R05606, EC 4.2.1.8). Catalysed by mannonate dehydratase: uxuA (RGQ13_02195).
- 1-Hydroxymethylnaphthalene <=> 1-Naphthaldehyde. 1-Hydroxymethylnaphthalene + NAD+ <=> 1-Naphthaldehyde + NADH + H+ (R06917, EC 1.1.1.1). Catalysed by S-(hydroxymethyl)glutathione dehydrogenase / alcohol dehydrogenase: RGQ13_05215.
- (2-Naphthyl)methanol <=> 2-Naphthaldehyde. (2-Naphthyl)methanol + NAD+ <=> 2-Naphthaldehyde + NADH + H+ (R06927, EC 1.1.1.1). Catalysed by S-(hydroxymethyl)glutathione dehydrogenase / alcohol dehydrogenase: RGQ13_05215.
- L-Fucose <=> L-Fucono-1,5-lactone. L-Fucose + NAD+ <=> L-Fucono-1,5-lactone + NADH + H+ (R08926, EC 1.1.1.122). Catalysed by D-threo-aldose 1-dehydrogenase: RGQ13_02035.
- L-Fucono-1,5-lactone <=> L-Fuconate. L-Fucono-1,5-lactone + H2O <=> L-Fuconate (R10689, EC 3.1.1.120). Catalysed by L-fucono-1,5-lactonase: RGQ13_02040.
- D-erythro-3-Hydroxyaspartate <=> Glyoxylate + Glycine. D-erythro-3-Hydroxyaspartate <=> Glycine + Glyoxylate (R09718, EC 4.1.3.41). Catalysed by 3-hydroxy-D-aspartate aldolase: RGQ13_01585.
- 3,24-Dioxocholest-4-en-26-oyl-CoA <=> 3-Oxochol-4-en-24-oyl-CoA. 3,24-Dioxocholest-4-en-26-oyl-CoA + CoA <=> 3-Oxochol-4-en-24-oyl-CoA + Propanoyl-CoA (R13467, EC 2.3.1.16). Catalysed by acetyl-CoA acyltransferase: fadI, fadA.
- 3,22-Dioxochol-4-en-24-oyl-CoA <=> 3-Oxopregnene-20-carboxyl-CoA. 3,22-Dioxochol-4-en-24-oyl-CoA + CoA <=> 3-Oxopregnene-20-carboxyl-CoA + Acetyl-CoA (R13471, EC 2.3.1.16). Catalysed by acetyl-CoA acyltransferase: fadI, fadA.
- 3-[(3aS,4S,5R,7aS)-5-Hydroxy-7a-methyl-1-oxooctahydro-1H-inden-4-yl]-3-oxopropanoyl-CoA <=> (3aS,4S,5R,7aS)-5-Hydroxy-7a-methyl-1-oxooctahydro-1H-indene-4-carboxyl-CoA + Acetyl-CoA. 3-[(3aS,4S,5R,7aS)-5-Hydroxy-7a-methyl-1-oxooctahydro-1H-inden-4-yl]-3-oxopropanoyl-CoA + CoA <=> (3aS,4S,5R,7aS)-5-Hydroxy-7a-methyl-1-oxooctahydro-1H-indene-4-carboxyl-CoA + Acetyl-CoA (R13479, EC 2.3.1.16). Catalysed by acetyl-CoA acyltransferase: fadI, fadA.
- 9-Carboxy-6-methyl-3,7-dioxononanoyl-CoA <=> 7-Carboxy-4-methyl-5-oxoheptanoyl-CoA. 9-Carboxy-6-methyl-3,7-dioxononanoyl-CoA + CoA <=> 7-Carboxy-4-methyl-5-oxoheptanoyl-CoA + Acetyl-CoA (R13483, EC 2.3.1.16). Catalysed by acetyl-CoA acyltransferase: fadI, fadA.

## Other genes on the map
- RGQ13_06385: CaiB/BaiF CoA-transferase family protein [K01796; EC 5.1.99.4]
- RGQ13_09825: CaiB/BaiF CoA-transferase family protein [K01796; EC 5.1.99.4]
- torC (RGQ13_16400): trimethylamine-N-oxide reductase (cytochrome c), cytochrome c-type subunit TorC [K03532]

## Modules complete in this genome
- Pentose phosphate pathway (Pentose phosphate cycle) (M00004)
- Pentose phosphate pathway, oxidative phase, glucose-6P => ribulose-5P (M00006)
- Pentose phosphate pathway, non-oxidative phase, fructose-6P => ribose-5P (M00007)
- Entner-Doudoroff pathway, glucose-6P => glyceraldehyde-3P + pyruvate (M00008)
- Assimilatory sulfate reduction, sulfate => H2S (M00176)
- Denitrification, nitrate => nitrogen (M00529)
- Dissimilatory nitrate reduction, nitrate => ammonia (M00530)
- Phosphate acetyltransferase-acetate kinase pathway, acetyl-CoA => acetate (M00579)
- Methylcitrate cycle (M00982)
